One subsystem of Streptococcus_ratti_FA-1-DSM_20564_RAST_fbamodel_SEED_model (opencobra/COBRA.papers), a genome-scale metabolic model of Streptococcus ratti: 8 reactions and 6 genes.
The model file names no subsystems; reactions are grouped by the subsystem or pathway that their identifiers have in BiGG, VMH, KEGG or MetaCyc, so a group may be only a fragment of its pathway.

1. acetyl CoA 3 methyl 2 oxobutanoate C acetyltransferase thioester hydrolysing carboxymethyl forming, EC 2.3.3.13, 4.1.3.12
   H2O + Acetyl-CoA + 3-Methyl-2-oxobutanoate -> CoA + H+ + 2-Isopropylmalate  (cytosol_0)
   Genes: Streptococcus_ratti_FA-1-DSM_20564.RAST.CDS.1430

2. 2-Isopropylmalate hydro-lyase, EC 4.2.1.33
   2-Isopropylmalate <-> H2O + 2-Isopropylmaleate  (cytosol_0)
   Genes: Streptococcus_ratti_FA-1-DSM_20564.RAST.CDS.1426 or (Streptococcus_ratti_FA-1-DSM_20564.RAST.CDS.1426 and Streptococcus_ratti_FA-1-DSM_20564.RAST.CDS.1427) or Streptococcus_ratti_FA-1-DSM_20564.RAST.CDS.1427

3. 3-Isopropylmalate hydro-lyase, EC 4.2.1.33
   3-Isopropylmalate <-> H2O + 2-Isopropylmaleate  (cytosol_0)
   Genes: Streptococcus_ratti_FA-1-DSM_20564.RAST.CDS.1426 or (Streptococcus_ratti_FA-1-DSM_20564.RAST.CDS.1427 and Streptococcus_ratti_FA-1-DSM_20564.RAST.CDS.1426) or Streptococcus_ratti_FA-1-DSM_20564.RAST.CDS.1427

4. (S)-2-Aceto-2-hydroxybutanoate:NADP+ oxidoreductase (isomerizing), EC 1.1.1.86, 5.4.99.3
   2-Aceto-2-hydroxybutanoate <-> (R)-3-Hydroxy-3-methyl-2-oxopentanoate  (cytosol_0)
   Genes: Streptococcus_ratti_FA-1-DSM_20564.RAST.CDS.1994

5. 2 3 Dihydroxy 3 methylpentanoate NADP plus oxidoreductase isomerizing, EC 1.1.1.86
   NADP + 2,3-Dihydroxy-3-methylvalerate <-> NADPH + H+ + (R)-3-Hydroxy-3-methyl-2-oxopentanoate  (cytosol_0)
   Genes: Streptococcus_ratti_FA-1-DSM_20564.RAST.CDS.1994

6. 3-Isopropylmalate:NAD+ oxidoreductase, EC 1.1.1.85
   NAD + 3-Isopropylmalate <-> NADH + H+ + 2-isopropyl-3-oxosuccinate  (cytosol_0)
   Genes: Streptococcus_ratti_FA-1-DSM_20564.RAST.CDS.1429

7. 2 3 Dihydroxy 3 methylpentanoate hydro lyase, EC 4.2.1.9
   2,3-Dihydroxy-3-methylvalerate -> H2O + 3MOP  (cytosol_0)
   Genes: Streptococcus_ratti_FA-1-DSM_20564.RAST.CDS.1898

8. 2 3 Dihydroxy 3 methylbutanoate NADP plus oxidoreductase isomerizing, EC 1.1.1.86
   NADP + 2,3-Dihydroxy-isovalerate <-> NADPH + H+ + 2-Oxo-3-hydroxyisovalerate  (cytosol_0)
   Genes: Streptococcus_ratti_FA-1-DSM_20564.RAST.CDS.1994

Subsystem: Valine, leucine and isoleucine biosynthesis